SRR9222181.asm1 (Gibbons-Lab/2021_microbiome_course_data): genome-scale metabolic model of an organism or community that the file does not name
File SRR9222181.asm1.xml.gz in the GitHub repository Gibbons-Lab/2021_microbiome_course_data.
Description: This model was built with CarveMe version 1.5.1

The model has 2390 reactions, 1512 metabolites and 635 genes. Metabolites by compartment: cytosol 964, periplasm 279, extracellular space 269.
The model file names no subsystems; reactions are grouped by the subsystem or pathway that their identifiers have in BiGG, VMH, KEGG or MetaCyc, so a group may be only a fragment of its pathway.

Subsystems (reactions, genes):
- Exchange and demand reactions: 263, 0
- Transport, Inner Membrane: 219, 90
- Transport: 155, 96
- Glycerophospholipid metabolism: 110, 11
- Cofactor and Prosthetic Group Biosynthesis: 105, 85
- Nucleotide Salvage Pathway: 88, 42
- Transport, Outer Membrane Porin: 86, 6
- Alternate Carbon Metabolism: 74, 31
- PHAs Metabolism: 73, 2
- Fatty Acid Metabolism: 67, 8
- Transport, Outer Membrane: 66, 11
- Inorganic Ion Transport and Metabolism: 56, 46
- Cell Envelope Biosynthesis: 48, 29
- Transport, extracellular: 44, 27
- Reactions with no subsystem: 43, 26
- Oxidative Phosphorylation: 40, 49
- Arginine and proline metabolism: 38, 31
- Amino Acid Metabolism: 32, 20
- Murein Recycling: 32, 27
- Purine and Pyrimidine Biosynthesis: 29, 30
- Valine, leucine, and isoleucine metabolism: 24, 18
- Membrane Lipid Metabolism: 23, 11
- Methionine Metabolism: 23, 13
- Glycolysis / Gluconeogenesis: 22, 22
- Transport, ABC system: 20, 10
- Amino acids and related molecules: 20, 15
- Tyrosine, Tryptophan, and Phenylalanine Metabolism: 20, 22
- Histidine metabolism: 19, 20
- Transport, solvent extrusion: 18, 10
- Nitrogen metabolism: 16, 21
- Threonine and Lysine Metabolism: 16, 23
- Cofactor and Prosthetic Group Metabolism: 16, 16
- Cysteine Metabolism: 14, 14
- Citric Acid Cycle: 14, 23
- Folate Metabolism: 14, 10
- Alternate Carbon and Nitrogen source, Dipeptide Metabolism: 13, 2
- Butanoate metabolism: 12, 9
- Glycine and Serine Metabolism: 12, 10
- ATP-driven transport: 12, 14
- Murein Biosynthesis: 12, 7
- Alanine and Aspartate Metabolism: 11, 19
- Iron uptake and metabolism: 11, 8
- Valine, leucine and isoleucine degradation: 10, 5
- Lysine metabolism: 10, 5
- Pentose phosphate pathway: 10, 8
- Nucleotide Metabolism: 9, 8
- Alternate Carbon and Nitrogen source, Amines and Polyamines Metabolism: 9, 2
- Xenobiotic tolerance: 9, 2
- Pyruvate metabolism: 8, 9
- Metabolite Repair: 8, 2
- Purine metabolism: 7, 5
- Folate biosynthesis: 7, 5
- Fatty acid activation: 7, 6
- Glutamate metabolism: 7, 13
- Lysine biosynthesis: 6, 6
- Secondary transporters: 6, 6
- Nucleotides: 6, 2
- Glycine, serine and threonine metabolism: 6, 5
- Terpenoid backbone biosynthesis: 6, 4
- Polyprenyl Metabolism: 6, 4
- Central Metabolism: 5, 6
- Nucleotides and nucleic acids: 5, 3
- Aromatic Compounds Degradation, B Ketoadipate pathway: 5, 2
- Fructose and mannose metabolism: 5, 5
- Vitamins and Cofactor Biosynthesis: 5, 2
- Methylglyoxal Metabolism: 5, 5
- Oxidoreduction of electron transfer metabolites: 5, 5
- Energy Metabolism: 5, 11
- Glyoxylate and dicarboxylate metabolism: 5, 4
- Pyrimidine catabolism: 5, 4
- Anaplerotic Reactions: 5, 6
- Selenoamino acid metabolism: 4, 1
- Transport of unknown mechanism: 4, 0
- TCA cycle: 4, 8
- Sulfur metabolism: 4, 1
- Carbohydrates and related molecules: 4, 4
- Starch and sucrose metabolism: 4, 1
- Redox Metabolism: 4, 4
- One carbon pool by folate: 4, 3
- Sterol Biosynthesis: 4, 1
- Fatty acid synthesis: 4, 7
- Glyoxylate Metabolism: 4, 2
- Cell Wall/Membrane/Envelope Metabolism: 4, 4
- NAD Metabolism: 4, 2
- Carbohydrate Metabolism: 3, 2
- Amino acid metabolism: Valine, Leucine and Isoleucine biosynthesis: 3, 3
- Fatty Acid Degradation: 3, 6
- Riboflavin metabolism: 3, 4
- Purine metabolism (De novo): 3, 4
- Other Amino Acid Metabolism: 3, 5
- Phenylalanine, tyrosine and tryptophan biosynthesis: 3, 3
- Nicotinate and nicotinamide metabolism: 3, 2
- Cell Envelope Biosynthesis, Cellulose Metabolism: 3, 3
- Pyrimidine metabolism: 3, 2
- Glutathione metabolism: 3, 2
- Inorganic polyphosphates metabolism: 3, 2
- Inositol phosphate metabolism: 3, 1
- Pantothenate and CoA biosynthesis: 2, 2
- Ubiquinone and other terpenoid-quinone biosynthesis: 2, 0
- Benzoate degradation: 2, 1
- Aromatic Compound degradation: 2, 1
- Membrane bioenergetics: 2, 7
- Cholesterol metabolism: 2, 3
- PEP-dependent transporter: 2, 1
- Lipid Metabolism: 2, 2
- Respiratory chain: 2, 4
- Stickland Reaction: 2, 2
- Propanoate metabolism: 2, 0
- Channel-type facilitator: 2, 3
- Nitrite metabolism: 2, 2
- Biomass and maintenance functions: 2, 3
- Tryptophan metabolism: 2, 5
- Vitamin B6 metabolism: 2, 0
- Gluconeogenesis: 2, 2
- Thiamine metabolism: 2, 0
- Aminosugar metabolism: 2, 3
- Alternate Carbon: 1, 1
- Alanine, aspartate and glutamate metabolism: 1, 1
- PHB byosynthesis: 1, 0
- Aminosugars metabolism: 1, 1
- Vitamins & Cofactor Biosynthesis: 1, 1
- IMP Biosynthesis: 1, 2
- Glycerolipid metabolism: 1, 4
- Ubiquinone Biosynthesis: 1, 1
- Cofactor and Prosthetic Group Biosynthesis, Pantothenate and CoA Biosynthesis: 1, 1
- Pentose and glucuronate interconversions: 1, 1
- Alternate Carbon and Nitrogen source, Nucleotide Metabolism: 1, 1
- Heavy Metal Tolerance: 1, 1
- Alternate Carbon and Nitrogen source, D Amino acids Metabolism: 1, 0
- UTP/CTP de novo Synthesis: 1, 1
- Methionine Salvage: 1, 0
- Methane metabolism: 1, 5
- Membrane Metabolism: 1, 0
- Putative Transporters: 1, 0
- Hydrogen production: 1, 3
- Phenylacetyl-CoA pathway: 1, 1
- Teichoic acid biosynthesis: 1, 1
- Sulfite metabolism: 1, 0
- Lipids: 1, 6
- Fatty acid elongation: 1, 6
- Cofactor and Prosthetic Group Biosynthesis, Terpenoid backbone biosynthesis: 1, 1
- Other: 1, 0
- Lysine degradation: 1, 1
- Aromatic Acid Breakdown: 1, 0
- Phenylalanine metabolism: 1, 1
- Aromatic Compounds Degradation, Phenylacetyl CoA Catabolom: 1, 0
- CoA Biosynthesis: 1, 1
- Translation: 1, 1
- ROS Detoxification: 1, 1
- FUM transport: 1, 1
- Phosphate and sulfur: 1, 0
- Thiamin Biosynthesis: 1, 1
- Peptidoglycan Metabolism: 1, 1
- UREA CYCLE: 1, 1
- Coenzymes and prosthetic groups: 1, 0

Biomass reaction Biomass reaction: 0.000223 10-Formyltetrahydrofolate + 0.513689 L-Alanine + 0.000223 S-Adenosyl-L-methionine + 0.295792 L-Arginine + 0.241055 L-Asparagine + 0.241055 L-Aspartate + 54.1248 ATP + 0.005205 Calcium + 0.005205 Chloride + 0.000576 Coenzyme A + 0.0001 Co2+ + 0.133508 CTP + 0.000709 Copper + 0.09158 L-Cysteine + 0.026166 DATP + 0.027017 DCTP + 0.027017 DGTP + 0.026166 DTTP + 0.000223 Flavin adenine dinucleotide oxidized + 0.006715 Fe2+ + 0.007808 Iron (Fe3+) + 0.26316 L-Glutamine + 0.26316 L-Glutamate + 0.612638 Glycine + 0.215096 GTP + 48.6015 H2O + 0.094738 L-Histidine + 0.290529 L-Isoleucine + 0.195193 Potassium + 0.450531 L-Leucine + 0.343161 L-Lysine + 0.153686 L-Methionine + 0.008675 Magnesium + 0.000223 5,10-Methylenetetrahydrofolate + 0.000691 Manganese + 0.0001 Menaquinol 8 + 0.001831 Nicotinamide adenine dinucleotide + 0.000447 Nicotinamide adenine dinucleotide phosphate + 0.185265 L-Phenylalanine + 0.221055 L-Proline + 0.000223 Pyridoxal 5'-phosphate + 0.000223 Riboflavin C17H20N4O6 + 0.215792 L-Serine + 0.004338 Sulfate + 0.000223 5,6,7,8-Tetrahydrofolate + 0.000223 Thiamine diphosphate + 0.253687 L-Threonine + 0.056843 L-Tryptophan + 0.137896 L-Tyrosine + 0.1 Undecaprenyl-diphospho-N-acetylmuramoyl-(N-acetylglucosamine)-L-ala-D-glu-meso-2,6-diaminopimeloyl-D-ala-D-ala + 0.144104 UTP + 0.423162 L-Valine + 0.000341 Zinc => 53.95 ADP + 53.95 H+ + 53.9457 Phosphate + 0.773903 Diphosphate